One subsystem of KBase model GCF_000012905.2, a genome-scale metabolic model of Cereibacter sphaeroides 2.4.1: 3 reactions and 6 genes.
The model file names no subsystems; reactions are grouped by the subsystem or pathway that their identifiers have in BiGG, VMH, KEGG or MetaCyc, so a group may be only a fragment of its pathway.

1. nitrous-oxide:NAD+ oxidoreductase, EC 1.7.1.14
   NADH + H+ + 2 NO <=> H2O + NAD + Nitrous oxide  (cytosol)
   Genes: RSP_0324 or RSP_0323

2. carbonate hydro-lyase (carbon-dioxide-forming), EC 4.2.1.1
   H+ + H2CO3 <=> H2O + CO2  (cytosol)
   Genes: RSP_1377

3. reduced ferredoxin:dinitrogen oxidoreductase (ATP-hydrolysing), EC 1.18.6.1
   16 H2O + 16 ATP + N2 + 8 Reducedferredoxin <=> 16 ADP + 16 Phosphate + 2 NH3 + 6 H+ + 8 Oxidizedferredoxin + H2  (cytosol)
   Genes: RSP_0540 or RSP_0539 or RSP_0541

Subsystem: Nitrogen metabolism